Urea cycle in Cryptobacterium curtum DSM 15641
Subsystem of AGORA 1.03 Cryptobacterium curtum DSM 15641, a genome-scale metabolic model of Cryptobacterium curtum DSM 15641. It holds 3 reactions and 2 genes.

1. L-Glutamate 5-Semialdehyde Dehydratase (Spontaneous) (G5SADs)
   L-Glutamate 5-semialdehyde → 1-Pyrroline-5-carboxylate + H2O + H+  (cytosol)
   Genes: unknown gene

2. ornithine carbamoyltransferase (OCBT), EC 2.1.3.3
   Carbamoyl phosphate + Ornithine ⇌ L-citrulline + H+ + phosphate  (cytosol)
   Genes: g.1643.peg.375

3. Ornithine Decarboxylase (ORNDC), EC 4.1.1.17
   H+ + Ornithine → CO2 + Putrescine  (cytosol)
   Genes: g.1643.peg.95